Histidine metabolism in Acinetobacter baumannii Naval 78
Subsystem of AGORA2 Acinetobacter baumannii Naval 78, a genome-scale metabolic model of Acinetobacter baumannii Naval 78, version 2.01. It holds 17 reactions and 22 genes.

1. ATP phosphoribosyltransferase (ATPPRT), EC 2.4.2.17
   ATP + 5-Phospho-alpha-D-ribose 1-diphosphate → Diphosphate + 1-(5-Phosphoribosyl)-ATP  (cytosol)
   Genes: 903936.3.773_2.peg

2. phosphoribosyl-ATP pyrophosphatase (PRATPP), EC 3.6.1.31
   Water + 1-(5-Phosphoribosyl)-ATP → proton + Diphosphate + 1-(5-Phosphoribosyl)-AMP  (cytosol)
   Genes: 903936.3.2657_5_4.peg

3. phosphoribosyl-AMP cyclohydrolase (PRAMPC), EC 3.5.4.19
   Water + 1-(5-Phosphoribosyl)-AMP → 1-(5-Phosphoribosyl)-5-[(5-phosphoribosylamino)methylideneamino]imidazole-4-carboxamide  (cytosol)
   Genes: 903936.3.2657_5_4.peg

4. 1-(5-phosphoribosyl)-5-[(5-phosphoribosylamino)methylideneamino)imidazole-4-carboxamide isomerase (PRMICI), EC 5.3.1.16
   1-(5-Phosphoribosyl)-5-[(5-phosphoribosylamino)methylideneamino]imidazole-4-carboxamide ⇌ 5-[(5-phospho-1-deoxyribulos-1-ylamino)methylideneamino]-1-(5-phosphoribosyl)imidazole-4-carboxamide  (cytosol)
   Genes: 903936.3.1489_6.peg

5. Imidazole-glycerol-3-phosphate synthase (IG3PS), EC 2.4.2.-
   L-glutamine + 5-[(5-phospho-1-deoxyribulos-1-ylamino)methylideneamino]-1-(5-phosphoribosyl)imidazole-4-carboxamide → 5-Amino-1-(5-Phospho-D-ribosyl)imidazole-4-carboxamide + D-erythro-1-(Imidazol-4-yl)glycerol 3-phosphate + L-glutamate + proton  (cytosol)
   Genes: 903936.3.1492_7.peg

6. imidazoleglycerol-phosphate dehydratase (IGPDH), EC 4.2.1.19
   D-erythro-1-(Imidazol-4-yl)glycerol 3-phosphate → Water + 3-(Imidazol-4-yl)-2-oxopropyl phosphate  (cytosol)
   Genes: 903936.3.1493_8.peg

7. Histidinol-phosphate aminotransferase (EC 2.6.1.9) (HSTPTr)
   2-Oxoglutarate + L-Histidinol phosphate ⇌ L-glutamate + 3-(Imidazol-4-yl)-2-oxopropyl phosphate  (cytosol)
   Genes: 903936.3.2273_9.peg

8. histidinol-phosphatase (HISTP), EC 3.1.3.15
   Water + L-Histidinol phosphate → L-Histidinol + hydrogenphosphate  (cytosol)

9. histidinol dehydrogenase (HISTD), EC 1.1.1.23
   Water + L-Histidinol + 2 Nicotinamide adenine dinucleotide → 3 proton + L-histidine + 2 Nicotinamide adenine dinucleotide - reduced  (cytosol)
   Genes: 903936.3.2274_15.peg

10. Histidase (HISD), EC 4.3.1.3
   L-histidine → Ammonium + Urocanate  (cytosol)
   Genes: ACINNAV78_RS11490

11. Urocanase (URCN), EC 4.2.1.49
   Water + Urocanate → 4-Imidazolone-5-propanoate  (cytosol)
   Genes: ACINNAV78_RS11495

12. Imidazolonepropionase (IZPN), EC 3.5.2.7
   4-Imidazolone-5-propanoate + Water → N-Formimidoyl-L-glutamate + proton  (cytosol)
   Genes: ACINNAV78_RS11480

13. formimidoylglutamase (FGLU), EC 3.5.3.8
   N-Formimidoyl-L-glutamate + Water + proton → Formamide + L-glutamate  (cytosol)
   Genes: ACINNAV78_RS11475

14. L-histidinol:NAD+ oxidoreductase (HISTDOX)
   L-Histidinol + Nicotinamide adenine dinucleotide ⇌ proton + L-Histidinal + Nicotinamide adenine dinucleotide - reduced  (cytosol)
   Genes: ACINNAV78_RS16195

15. L-histidinal:NAD+ oxidoreductase (HISTLOX)
   Water + L-Histidinal + Nicotinamide adenine dinucleotide → 2 proton + L-histidine + Nicotinamide adenine dinucleotide - reduced  (cytosol)
   Genes: ACINNAV78_RS16195

16. Imidazole Acetaldeyde Dehydrogenase (IMACTD), EC 1.2.1.3
   Water + imidazole-4-acetaldehyde + Nicotinamide adenine dinucleotide → 2 proton + imidazol-4-ylacetate + Nicotinamide adenine dinucleotide - reduced  (cytosol)
   Genes: ACINNAV78_RS18650 or ACINNAV78_RS05155 or ACINNAV78_RS22870 or ACINNAV78_RS20130 or ACINNAV78_RS16100 or ACINNAV78_RS05825 or ACINNAV78_RS15870

17. iad[c] amidohydrolase (INHINDH), EC 3.5.1.4
   Water + Indole-3-acetamide → indole-3-acetate + Ammonium  (cytosol)
   Genes: ACINNAV78_RS14835 or ACINNAV78_RS23860 or ACINNAV78_RS14590

Genes: 903936.3.773_2.peg, ACINNAV78_RS11475, ACINNAV78_RS11490, 903936.3.2274_15.peg, ACINNAV78_RS16195, 903936.3.2273_9.peg, 903936.3.1492_7.peg, 903936.3.1493_8.peg, ACINNAV78_RS18650, ACINNAV78_RS05155, ACINNAV78_RS22870, ACINNAV78_RS20130, ACINNAV78_RS16100, ACINNAV78_RS05825, ACINNAV78_RS15870, ACINNAV78_RS14835, ACINNAV78_RS23860, ACINNAV78_RS14590, ACINNAV78_RS11480, 903936.3.2657_5_4.peg, 903936.3.1489_6.peg, ACINNAV78_RS11495